Drug metabolism - cytochrome P450 in Lacticaseibacillus pantheris DSM 15945 = JCM 12539 = NBRC 106106
Subsystem of Lactobacillus pantheris DSM 15945 = JCM 12539 = NBRC 106106 (Tjmoutinho/Lactobacillus), a genome-scale metabolic model of Lacticaseibacillus pantheris DSM 15945 = JCM 12539 = NBRC 106106. It holds 3 reactions and 5 genes.
The model file names no subsystems; reactions are grouped by the subsystem or pathway that their identifiers have in BiGG, VMH, KEGG or MetaCyc, so a group may be only a fragment of its pathway.

reaction | equation | compartment | EC | gene rule | PMID
4-hydroxy-5-phenyltetrahydro-1,3-oxazin-2-one:NAD+ oxidoreductase | NAD + 4-Hydroxy-5-phenyltetrahydro-1,3-oxazin-2-one ⇌ NADH + H+ + 5-Phenyl-1,3-oxazinane-2,4-dione | cytosol | 1.1.1.1 | 1423783_._3_._peg_._1750 or 1423783_._3_._peg_._1751 or 1423783_._3_._peg_._2624 or 1423783_._3_._peg_._2625 or 1423783_._3_._peg_._994 | -
alcophosphamide:NAD+ oxidoreductase | NADH + H+ + Aldophosphamide ⇌ NAD + Alcophosphamide | cytosol | 1.1.1.1 | 1423783_._3_._peg_._1750 or 1423783_._3_._peg_._1751 or 1423783_._3_._peg_._2624 or 1423783_._3_._peg_._2625 or 1423783_._3_._peg_._994 | -
2-phenyl-1,3-propanediol monocarbamate:NAD+ oxidoreductase | NAD + 2-Phenyl-1,3-propanediol monocarbamate ⇌ NADH + H+ + 3-Carbamoyl-2-phenylpropionaldehyde | cytosol | 1.1.1.1 | 1423783_._3_._peg_._1750 or 1423783_._3_._peg_._1751 or 1423783_._3_._peg_._2624 or 1423783_._3_._peg_._2625 or 1423783_._3_._peg_._994 | -